# D-Serine Degradation (SMP0353146, PW358940)

Organism: Escherichia coli HS
Category: Metabolite Pathway / Metabolic
Propagated by homology from SMP0002113

## Description
The degradation of D-serine begins with the transport of D-serine into the cytosol through a cycA. Once in the cytosol D-serine reacts with ammonia-lyase resulting in the release of a hydrogen ion, water and a 2-aminoprop-2-enoate. This compound in turn reacts spontaneously to produces 2-iminipropanoate. This compound in turn reacts with water and hydrogen ion spontaneously resulting in the release of ammonium and apyruvate.

## References
PMID 8385012, PMID 9278503, PMID 16738553, PMID 11206551, PMID 11258796